Fructose and mannose metabolism in Firmicutes bacterium CAG:65 / [Clostridium] sp. 2789STDY5608883 (metagenomic species pangenome msp_0055)
Subsystem of Gut microbiome atlas model msp_0055, a genome-scale metabolic model of Firmicutes bacterium CAG:65 / [Clostridium] sp. 2789STDY5608883 (metagenomic species pangenome msp_0055). It holds 14 reactions.
The model file names no subsystems; reactions are grouped by the subsystem or pathway that their identifiers have in BiGG, VMH, KEGG or MetaCyc, so a group may be only a fragment of its pathway.

1. D-Glucitol:NAD+ 2-oxidoreductase, EC 1.1.1.14, 1.1.1.15
   NAD + Sorbitol ⇌ NADH + H+ + D-Fructose  (cytosol)

2. Protein-N(pai)-phosphohistidine:sugar N(pai)-phosphotransferase, EC 2.7.1.69
   H+ + D-Fructose + Protein N-pros-phosphohistidine → D-fructose-1-phosphate + Protein histidine  (cytosol)

3. ATP:D-fructose-1-phosphate 6-phosphotransferase, EC 2.7.1.56
   ATP + D-fructose-1-phosphate → ADP + D-fructose-1,6-bisphosphate  (cytosol)

4. D-Fructose 1-phosphate D-glyceraldehyde-3-phosphate-lyase, EC 4.1.2.13
   D-fructose-1-phosphate → Glycerone-phosphate + D-Glyceraldehyde  (cytosol)

5. L-Fuculose-1-phosphate lactaldehyde-lyase, EC 4.1.2.17
   L-Fuculose1-phosphate ⇌ Glycerone-phosphate + L-Lactaldehyde  (cytosol)

6. L-Rhamnulose-1-phosphate lactaldehyde-lyase, EC 4.1.2.19
   L-Rhamnulose 1-phosphate ⇌ Glycerone-phosphate + L-Lactaldehyde  (cytosol)

7. ATP:L-rhamnulose 1-phosphotransferase, EC 2.7.1.5
   ATP + L-Rhamnulose ⇌ ADP + L-Rhamnulose 1-phosphate  (cytosol)

8. L-Fucose ketol-isomerase, EC 5.3.1.25
   L-Fucose ⇌ L-Fuculose  (cytosol)

9. L-Rhamnofuranose:NAD+ 1-oxidoreductase, EC 1.1.1.173
   NAD + L-Rhamnofuranose ⇌ NADH + H+ + L-Rhamno-1,4-lactone  (cytosol)

10. Protein-N(pai)-phosphohistidine:sugar N(pai)-phosphotransferase, EC 2.7.1.69
   H+ + D-Mannose + Protein N-pros-phosphohistidine → D-mannose-6-phosphate + Protein histidine  (cytosol)

11. D-Mannose 6-phosphate 1,6-phosphomutase, EC 5.4.2.8
   D-mannose-6-phosphate ⇌ D-Mannose1-phosphate  (cytosol)

12. GTP:alpha-D-mannose-1-phosphate guanylyltransferase, EC 2.7.7.13
   GTP + D-Mannose1-phosphate ⇌ PPi + GDP-mannose  (cytosol)

13. GDPmannose 4,6-hydro-lyase, EC 4.2.1.47
   GDP-mannose → H2O + GDP-4-dehydro-D-rhamnose  (cytosol)

14. GDP-L-fucose:NADP+ 4-oxidoreductase (3,5-epimerizing), EC 1.1.1.271
   NADPH + H+ + GDP-4-dehydro-D-rhamnose → NADP + GDP-L-fucose  (cytosol)